One subsystem of 1010840.4 (emmamglass/PATHGENN), a genome-scale metabolic model of Streptococcus pyogenes MGAS1882: 5 reactions and 3 genes.
The model file names no subsystems; reactions are grouped by the subsystem or pathway that their identifiers have in BiGG, VMH, KEGG or MetaCyc, so a group may be only a fragment of its pathway.
The model names genes by KEGG entries, such as too:C7K38_03785. These are probably homologs, not this organism's own genes.

reaction | equation | compartment | EC | gene rule | PMID
rxn03706 | 4-Chlorocatechol + O2 → 5-Chloro-2-hydroxymuconic semialdehyde + H+ | cytosol | 1.13.11.2 | too:C7K38_03785 or stg:MGAS15252_1632 | -
1,3,4,6-Tetrachloro-1,4-cyclohexadiene chlorohydrolase | 1,3,4,6-Tetrachloro-1,4-cyclohexadiene + H2O ⇌ H+ + Cl- + 2,4,5-Trichloro-2,5-cyclohexadiene-1-ol | cytosol | 3.8.1.5 | dia:Dtpsy_1592 | -
LINB2-RXN | 2,4,5-Trichloro-2,5-cyclohexadiene-1-ol + H2O ⇌ 2,5-Dichloro-2,5-cyclohexadiene-1,4-diol + H+ + Cl- | cytosol | 3.8.1.5 | dia:Dtpsy_1592 | -
beta-hexachlorocyclohexane halidohydrolase | beta-BHC + H2O ⇌ beta-2,3,4,5,6-Pentachlorocyclohexanol + H+ + Cl- | cytosol | 3.8.1.5 | dia:Dtpsy_1592 | -
beta-2,3,4,5,6-Pentachlorocyclohexanol halidohydrolase | H2O + beta-2,3,4,5,6-Pentachlorocyclohexanol ⇌ beta-2,3,5,6-Tetrachloro-1,4-cyclohexanediol + H+ + Cl- | cytosol | 3.8.1.5 | dia:Dtpsy_1592 | -

Subsystem: Chlorocyclohexane and chlorobenzene degradation